One subsystem of SRR9205675.asm1 (Gibbons-Lab/2021_microbiome_course_data), a genome-scale metabolic model of an organism or community that the file does not name: 16 reactions and 20 genes.
The model file names no subsystems; reactions are grouped by the subsystem or pathway that their identifiers have in BiGG, VMH, KEGG or MetaCyc, so a group may be only a fragment of its pathway.

- Coenzyme A + S Succinyldihydrolipoamide → Dihydrolipoamide + Succinyl-CoA in the cytosol. Oxoglutarate dehydrogenase (dihydrolipoamide S-succinyltransferase) (EC 2.3.1.61), encoded by k141_63_142.
- ATP + Coenzyme A + Succinate ⇌ ADP + Phosphate + Succinyl-CoA in the cytosol. Succinyl-CoA synthetase (ADP-forming) (EC 6.2.1.5), encoded by k141_42_25 or (k141_120_15 and k141_120_16).
- Flavin adenine dinucleotide reduced + Fumarate → Flavin adenine dinucleotide oxidized + Succinate in the cytosol. FRD (EC 1.3.5.1), encoded by k141_42_29.
- Fumarate + Menaquinol 8 → Menaquinone 8 + Succinate in the cytosol. Fumarate reductase, encoded by k141_42_29.
- 2-Demethylmenaquinol 8 + Fumarate → 2-Demethylmenaquinone 8 + Succinate in the cytosol. Fumarate reductase (EC 1.3.99.1), encoded by k141_42_29.
- Fumarate + H2O ⇌ L-Malate in the cytosol. Fumarase (EC 4.2.1.2), encoded by k141_160_82 or k141_89_103.
- L-Malate + Nicotinamide adenine dinucleotide ⇌ H+ + Nicotinamide adenine dinucleotide - reduced + Oxaloacetate in the cytosol. Malate dehydrogenase (EC 1.1.1.299, 1.1.1.37), encoded by k141_182_33.
- Acetyl-CoA + H2O + Oxaloacetate → Citrate + Coenzyme A + H+ in the cytosol. Citrate synthase (EC 2.3.3.1, 2.3.3.16, 2.3.3.3), encoded by k141_177_8.
- Citrate ⇌ Isocitrate in the cytosol. Aconitate hydratase (EC 4.2.1.3), encoded by k141_177_10 or (k141_13_3 and k141_13_4).
- Cis-Aconitate + H2O ⇌ Isocitrate in the cytosol. Aconitase (half-reaction B, Isocitrate hydro-lyase) (EC 4.2.1.3), encoded by k141_177_10.
- Isocitrate + Nicotinamide adenine dinucleotide phosphate ⇌ 2-Oxoglutarate + CO2 + Nicotinamide adenine dinucleotide phosphate - reduced in the cytosol. Isocitrate dehydrogenase (NADP) (EC 1.1.1.42), encoded by k141_177_9.
- 2-Oxoglutarate + Coenzyme A + Nicotinamide adenine dinucleotide → CO2 + Nicotinamide adenine dinucleotide - reduced + Succinyl-CoA in the cytosol. 2-Oxogluterate dehydrogenase (EC 1.2.1.52, 1.2.4.2, 1.8.1.4, 2.3.1.61), encoded by k141_119_156 or k141_42_27 or (k141_42_27 and k141_63_142).
- 2-Oxoglutarate + Coenzyme A + 2 Oxidized ferredoxin → CO2 + 2 Reduced ferredoxin + H+ + Succinyl-CoA in the cytosol. MNXR84838, encoded by k141_19_7 and k141_19_8.
- 2-Oxoglutarate + H+ → CO2 + Succinic semialdehyde in the cytosol. 2 oxoglutarate decarboxylase (EC 4.1.1.71), encoded by k141_122_25 or k141_13_35.
- Citrate ⇌ Cis-Aconitate + H2O in the cytosol. Aconitase (half-reaction A, Citrate hydro-lyase) (EC 4.2.1.3), encoded by k141_177_10.
- Flavin adenine dinucleotide reduced + Fumarate → Flavin adenine dinucleotide oxidized + Succinate in the cytosol. Succinate dehydrogenase (EC 1.3.5.1), encoded by k141_107_128 or k141_42_29.

Subsystem: Citric Acid Cycle